# Metabolic pathways - Lepisosteus oculatus (spotted gar) (part 9 of 14)
KEGG pathway loc01100
Organism: Lepisosteus oculatus (spotted gar) (Eukaryotes > Animals > Fishes > other Actinopterygii)
The steps and any description are KEGG's general ones. This genome's genes are matched to them by orthology.

## Further reactions
* alpha-D-Glucose <=> Dextrin. Dextrin + H2O <=> D-Glucose + Dextrin (R01791, EC 3.2.1.3). Catalysed by maltase-glucoamylase: si (102683264).
* alpha-D-Glucose 6-phosphate <=> alpha-D-Glucose. alpha-D-Glucose 6-phosphate + H2O <=> alpha-D-Glucose + Orthophosphate (R01788, EC 3.1.3.9). Catalysed by glucose-6-phosphatase: g6pc1a.1 (102689892), g6pc (102690091), g6pc2 (102691948), g6pc3 (102692158).
* (Man)1 (Ser/Thr)1 <=> (GlcNAc)1 (Man)1 (Ser/Thr)1. UDP-N-acetyl-D-glucosamine + G13027 <=> UDP + G13026 (R07619, EC 2.4.1.-). Catalysed by beta-1,2-N-acetylglucosaminyltransferase: pomgnt1 (102688386).
* (GlcNAc)1 (Man)1 (Ser/Thr)1 <=> (GlcNAc)2 (Man)1 (Ser/Thr)1. UDP-N-acetyl-D-glucosamine + G13026 <=> UDP + G13028 (R07621, EC 2.4.1.-). Catalysed by mannosyl alpha-1,6-glycoprotein beta-1,6-N-acetyl-glucosaminyltransferase, isozyme B: mgat5b.
* CTP <=> CMP. CTP + H2O <=> CMP + Diphosphate (R00515, EC 3.6.1.9, 3.6.1.-). Catalysed by ectonucleotide pyrophosphatase/phosphodiesterase family member 1/3: 102687779, enpp1; putative bifunctional nucleoside triphosphate pyrophosphatase / methyltransferase: asmtl (102687381).
* CMP <=> Cytidine. CMP + H2O <=> Cytidine + Orthophosphate (R00511, EC 3.1.3.5, 3.1.3.91). Catalysed by 5'-nucleotidase: nt5c2b, nt5c1ba, nt5c1a, nt5m, 102691251, 102692060, nt5c2l1; 5'-nucleotidase: nt5e; 7-methylguanosine nucleotidase: nt5c3b (102686286), nt5c3a (102686627).
* Cytidine <=> Uridine. Cytidine + H2O <=> Uridine + Ammonia (R01878, EC 3.5.4.5). Catalysed by cytidine deaminase: cdaa (102692377), 102693997.
* Malonate <=> Malonyl-CoA. ATP + Malonate + CoA <=> AMP + Diphosphate + Malonyl-CoA (R12300, EC 6.2.1.76, 6.2.1.-). Catalysed by malonyl-CoA/methylmalonyl-CoA synthetase: acsf3.
* Uracil <=> Pseudouridine 5'-phosphate. Uracil + D-Ribose 5-phosphate <=> Pseudouridine 5'-phosphate + H2O (R01055, EC 4.2.1.70). Catalysed by pseudouridylate synthase / pseudouridine kinase: 102689399.
* CMP <=> Cytidine. ATP + Cytidine <=> ADP + CMP (R00513, EC 2.7.1.48). Catalysed by uridine kinase: uckl1 (102685888), uck2a (102694229), uck1 (102696219), 102698802.
* CMP <=> Cytidine. UTP + Cytidine <=> UDP + CMP (R00516). Catalysed by uridine kinase: uckl1, uck2a, uck1, 102698802.
* CMP <=> Cytidine. GTP + Cytidine <=> GDP + CMP (R00517, EC 2.7.1.48). Catalysed by uridine kinase: uckl1, uck2a, uck1, 102698802.
* CMP <=> Cytidine. dATP + Cytidine <=> dADP + CMP (R01548). Catalysed by uridine kinase: uckl1, uck2a, uck1, 102698802.
* CMP <=> Cytidine. dGTP + Cytidine <=> dGDP + CMP (R02091). Catalysed by uridine kinase: uckl1, uck2a, uck1, 102698802.
* CMP <=> Cytidine. dCTP + Cytidine <=> dCDP + CMP (R02371). Catalysed by uridine kinase: uckl1, uck2a, uck1, 102698802.
* CMP <=> Cytidine. dUTP + Cytidine <=> dUDP + CMP (R02372). Catalysed by uridine kinase: uckl1, uck2a, uck1, 102698802.
* CTP <=> CDP. CTP + H2O <=> CDP + Orthophosphate (R00569, EC 3.6.1.5). Catalysed by apyrase: entpd8, entpd1, entpd3.
* CDP <=> CMP. ATP + CMP <=> ADP + CDP (R00512, EC 2.7.4.14). Catalysed by UMP-CMP kinase: cmpk1; UMP-CMP kinase 2, mitochondrial: cmpk2.
* CDP <=> CMP. CDP + H2O <=> CMP + Orthophosphate (R00514, EC 3.6.1.5). Catalysed by apyrase: entpd8, entpd1, entpd3.
* dCTP <=> dCMP. dCTP + H2O <=> dCMP + Diphosphate (R01668, EC 3.6.1.12). Catalysed by dCTP diphosphatase: dctpp1 (102682302).
* UTP <=> UDP. UTP + H2O <=> UDP + Orthophosphate (R00159, EC 3.6.1.5). Catalysed by apyrase: entpd8, entpd1, entpd3.
* dUDP <=> dUMP. ATP + dUMP <=> ADP + dUDP (R02098, EC 2.7.4.9). Catalysed by dTMP kinase: dtymk.
* dUMP <=> dCMP. dCMP + H2O <=> dUMP + Ammonia (R01663, EC 3.5.4.12). Catalysed by dCMP deaminase: dctd (102689787).
* L-Lysine + Biotin <=> Biocytin. Biocytin + H2O <=> Biotin + L-Lysine (R01077, EC 3.5.1.12). Catalysed by biotinidase: btd (102695279).
* D-Proline <=> 1-Pyrroline-2-carboxylate. D-Proline + Oxygen <=> 1-Pyrroline-2-carboxylate + Hydrogen peroxide (R02894, EC 1.4.3.3). Catalysed by D-amino-acid oxidase: dao.
* Cadaverine <=> 5-Aminopentanal. Cadaverine + H2O + Oxygen <=> 5-Aminopentanal + Ammonia + Hydrogen peroxide (R06740, EC 1.4.3.21). Catalysed by primary-amine oxidase: aoc2 (102694963).
* (S)-2,3,4,5-Tetrahydropyridine-2-carboxylate <=> L-Pipecolate. L-Pipecolate + Oxygen <=> (S)-2,3,4,5-Tetrahydropyridine-2-carboxylate + Hydrogen peroxide (R02204, EC 1.5.3.7). Catalysed by sarcosine oxidase / L-pipecolate oxidase: pipox.
* D-Serine <=> Pyruvate. D-Serine <=> Pyruvate + Ammonia (R00221, EC 4.3.1.18). Catalysed by D-serine ammonia-lyase: 102683948.
* L-Serine <=> Dehydroalanine. L-Serine <=> Dehydroalanine + H2O (R00590, EC 4.3.1.17). Catalysed by L-serine/L-threonine ammonia-lyase: sds, sdsl.
* L-Serine <=> L-Cysteine. L-Serine + Hydrogen sulfide <=> L-Cysteine + H2O (R00891, EC 4.2.1.22). Catalysed by cystathionine beta-synthase: cbsb.
* L-Serine <=> 5,10-Methylenetetrahydromethanopterin. L-Serine + 5,6,7,8-Tetrahydromethanopterin <=> 5,10-Methylenetetrahydromethanopterin + Glycine + H2O (R09099, EC 2.1.2.1). Catalysed by glycine hydroxymethyltransferase: shmt2, shmt1.
* UDP-N-acetyl-alpha-D-glucosamine <=> Chitin. UDP-N-acetyl-alpha-D-glucosamine + Chitin <=> UDP + Chitin (R02335, EC 2.4.1.16). Catalysed by chitin synthase: chs1 (107079351).
* Chitin <=> N-Acetyl-D-glucosamine. Chitin + H2O <=> N-Acetyl-D-glucosamine + Chitin (R01206, EC 3.2.1.14). Catalysed by chitinase: chi3l2 (102685717), 102686931, 102687133, 102688902, 102691530, 102692878.
* N-Acetyl-D-glucosamine <=> N-Acetyl-D-mannosamine (R01207, EC 5.1.3.8). Catalysed by N-acylglucosamine 2-epimerase: renbp (102691182).
* Chitin <=> Chitobiose. Chitin + H2O <=> Chitobiose + Chitin (R02334, EC 3.2.1.14). Catalysed by chitinase: chi3l2, 102686931, 102687133, 102688902, 102691530, 102692878.
* Chitobiose <=> N-Acetyl-D-glucosamine. Chitobiose + H2O <=> 2 N-Acetyl-D-glucosamine (R00022, EC 3.2.1.52). Catalysed by hexosaminidase: hexa, hexb.
* Uroporphyrinogen I <=> Coproporphyrinogen I. Uroporphyrinogen I <=> Coproporphyrinogen I + 4 CO2 (R04972, EC 4.1.1.37). Catalysed by uroporphyrinogen decarboxylase: urod.
* Heme <=> Biliverdin. Heme + 3 [Reduced NADPH---hemoprotein reductase] + 3 Oxygen <=> Biliverdin + CO + Fe2+ + 3 [Oxidized NADPH---hemoprotein reductase] + 3 H2O (R00311, EC 1.14.14.18). Catalysed by heme oxygenase 2: hmox2b (102694370).
* Heme <=> Cytochrome c. Cytochrome c <=> Apocytochrome c + Heme (R02480, EC 4.4.1.17). Catalysed by cytochrome c heme-lyase: hccsb (102686767).
* Heme <=> Heme O. Heme + H2O + trans,trans-Farnesyl diphosphate <=> Heme O + Diphosphate (R07411, EC 2.5.1.141). Catalysed by heme o synthase: cox10 (102695473).
* Heme O <=> Heme A. Heme O + H2O + 2 Acceptor <=> Heme A + 2 Reduced acceptor (R07412, EC 1.17.99.9). Catalysed by heme a synthase: cox15 (102685731).
* L-Proline <=> Hydroxyproline. L-Proline + 2-Oxoglutarate + Oxygen <=> Hydroxyproline + Succinate + CO2 (R01252, EC 1.14.11.2). Catalysed by prolyl 4-hydroxylase: p4ha3 (102682155), 102695530, p4ha1a (102698615).
* Hydroxyproline <=> L-1-Pyrroline-3-hydroxy-5-carboxylate. Hydroxyproline + NAD+ <=> L-1-Pyrroline-3-hydroxy-5-carboxylate + NADH + H+ (R03291, EC 1.5.1.2). Catalysed by pyrroline-5-carboxylate reductase: pycr3, pycr1b.
* Hydroxyproline <=> L-1-Pyrroline-3-hydroxy-5-carboxylate. Hydroxyproline + NADP+ <=> L-1-Pyrroline-3-hydroxy-5-carboxylate + NADPH + H+ (R03293, EC 1.5.1.2). Catalysed by pyrroline-5-carboxylate reductase: pycr3, pycr1b.
* alpha-D-Ribose 1-phosphate <=> D-Ribose 5-phosphate (R01057, EC 5.4.2.2, 5.4.2.7). Catalysed by phosphoglucomutase: pgm1; phosphoglucomutase / phosphopentomutase: pgm2.
* UMP <=> UTP. UTP + H2O <=> UMP + Diphosphate (R00662, EC 3.6.1.9, 3.6.1.-). Catalysed by ectonucleotide pyrophosphatase/phosphodiesterase family member 1/3: 102687779, enpp1; putative bifunctional nucleoside triphosphate pyrophosphatase / methyltransferase: asmtl.
* UMP <=> Uridine. UMP + H2O <=> Uridine + Orthophosphate (R00963, EC 3.1.3.5). Catalysed by 5'-nucleotidase: nt5c2b, nt5c1ba, nt5c1a, nt5m, 102691251, 102692060, nt5c2l1; 5'-nucleotidase: nt5e.
* UMP <=> Uridine. UTP + Uridine <=> UDP + UMP (R00967). Catalysed by uridine kinase: uckl1, uck2a, uck1, 102698802.
* UMP <=> Uridine. GTP + Uridine <=> GDP + UMP (R00968, EC 2.7.1.48). Catalysed by uridine kinase: uckl1, uck2a, uck1, 102698802.
* UMP <=> Uridine. ITP + Uridine <=> IDP + UMP (R00970). Catalysed by uridine kinase: uckl1, uck2a, uck1, 102698802.
* UMP <=> Uridine. dGTP + Uridine <=> dGDP + UMP (R01880). Catalysed by uridine kinase: uckl1, uck2a, uck1, 102698802.
* UMP <=> Uridine. dTTP + Uridine <=> dTDP + UMP (R02097). Catalysed by uridine kinase: uckl1, uck2a, uck1, 102698802.
* UMP <=> Uridine. dCTP + Uridine <=> dCDP + UMP (R02327). Catalysed by uridine kinase: uckl1, uck2a, uck1, 102698802.
* UMP <=> Uridine. dUTP + Uridine <=> dUDP + UMP (R02332). Catalysed by uridine kinase: uckl1, uck2a, uck1, 102698802.
* Riboflavin <=> FMN. FMN + H2O <=> Riboflavin + Orthophosphate (R00548, EC 3.1.3.2). Catalysed by tartrate-resistant acid phosphatase type 5: acp5b (102687495), acp5a (102695982); low molecular weight phosphotyrosine protein phosphatase: acp1; lysosomal acid phosphatase: 102686176, acp2 (102693661).
* FAD <=> FMN. FAD + H2O <=> AMP + FMN (R00160, EC 3.6.1.9). Catalysed by ectonucleotide pyrophosphatase/phosphodiesterase family member 1/3: 102687779, enpp1.
* Thiamin diphosphate <=> Thiamin monophosphate. Thiamin diphosphate + H2O <=> Thiamin monophosphate + Orthophosphate (R00615, EC 3.6.1.15). Catalysed by nucleoside-triphosphatase: ntpcr.
* Thiamin diphosphate <=> Thiamin triphosphate. Thiamin triphosphate + H2O <=> Thiamin diphosphate + Orthophosphate (R00618, EC 3.6.1.28). Catalysed by thiamine-triphosphatase: thtpa (107075960).
* Thiamin diphosphate <=> Thiamin triphosphate. Thiamin diphosphate + ADP <=> Thiamin triphosphate + AMP (R11319, EC 2.7.4.3). Catalysed by adenylate kinase: ak7b, ak8, 102694050, ak2, ak4, ak5.
* 1-Phosphatidyl-D-myo-inositol <=> Inositol 1-phosphate. 1-Phosphatidyl-D-myo-inositol + H2O <=> Inositol 1-phosphate + 1,2-Diacyl-sn-glycerol (R03332, EC 3.1.4.11, 4.6.1.13). Catalysed by phosphatidylinositol phospholipase C, gamma-1: plcg1, 102696192; 1-phosphatidylinositol phosphodiesterase: 102696153, 107076142; phosphatidylinositol phospholipase C, delta: plcd4a, plcd1a, plcd3; phosphatidylinositol phospholipase C, beta: plcb4a, plcb1, plcb2; phosphatidylinositol phospholipase C, gamma-2: plcg2; phosphatidylinositol phospholipase C, epsilon: plce1; phosphatidylinositol phospholipase C, zeta: plcz1; phosphatidylinositol phospholipase C, eta: plch2a, plch1.
* Inositol 1-phosphate <=> myo-Inositol. Inositol 1-phosphate + H2O <=> myo-Inositol + Orthophosphate (R01185, EC 3.1.3.25). Catalysed by myo-inositol-1(or 4)-monophosphatase: 102696578, 102698019, 102698220, impa2.
* 1-Phosphatidyl-D-myo-inositol <=> 1-Phosphatidyl-1D-myo-inositol 3-phosphate. ATP + 1-Phosphatidyl-D-myo-inositol <=> ADP + 1-Phosphatidyl-1D-myo-inositol 3-phosphate (R03362, EC 2.7.1.137, 2.7.1.154). Catalysed by phosphatidylinositol 3-kinase: pik3c3 (102689720); phosphatidylinositol-4-phosphate 3-kinase: pik3c2b (102687883), pik3c2a (102689643).
* 1-Phosphatidyl-D-myo-inositol <=> 1-Phosphatidyl-1D-myo-inositol 3-phosphate. 1-Phosphatidyl-1D-myo-inositol 3-phosphate + H2O <=> 1-Phosphatidyl-D-myo-inositol + Orthophosphate (R03363, EC 3.1.3.64, 3.1.3.67). Catalysed by myotubularin: mtm1 (102699224); phosphatidylinositol-3,4,5-trisphosphate 3-phosphatase and dual-specificity protein phosphatase PTEN: ptenb (102685186).
* 1-Phosphatidyl-D-myo-inositol <=> 1-Phosphatidyl-1D-myo-inositol 4-phosphate. 1-Phosphatidyl-1D-myo-inositol 4-phosphate + H2O <=> 1-Phosphatidyl-D-myo-inositol + Orthophosphate (R11680, EC 3.1.3.-). Catalysed by phosphatidylinositol 4-phosphatase: sacm1lb (102683874); phosphatidylinositol 4-phosphatase: inpp5f (102685857).
* 1-Phosphatidyl-1D-myo-inositol 4-phosphate <=> 1-Phosphatidyl-D-myo-inositol 4,5-bisphosphate. 1-Phosphatidyl-D-myo-inositol 4,5-bisphosphate + H2O <=> 1-Phosphatidyl-1D-myo-inositol 4-phosphate + Orthophosphate (R04404, EC 3.1.3.36). Catalysed by inositol polyphosphate 5-phosphatase INPP5B/F: ocrl (102686271), inpp5b (102694745); inositol polyphosphate 5-phosphatase INPP5E: inpp5e (102686497); synaptojanin: synj1 (102698196).
* 1-Phosphatidyl-1D-myo-inositol 4-phosphate <=> 1-Phosphatidyl-1D-myo-inositol 3,4-bisphosphate. ATP + 1-Phosphatidyl-1D-myo-inositol 4-phosphate <=> ADP + 1-Phosphatidyl-1D-myo-inositol 3,4-bisphosphate (R05795, EC 2.7.1.154). Catalysed by phosphatidylinositol-4-phosphate 3-kinase: pik3c2b, pik3c2a.
* 1-Phosphatidyl-1D-myo-inositol 3,4-bisphosphate <=> 1-Phosphatidyl-1D-myo-inositol 3-phosphate. 1-Phosphatidyl-1D-myo-inositol 3,4-bisphosphate + H2O <=> 1-Phosphatidyl-1D-myo-inositol 3-phosphate + Orthophosphate (R07299, EC 3.1.3.66). Catalysed by inositol polyphosphate-4-phosphatase: inpp4b, inpp4a.
* (GlcN)1 (Ino(acyl)-P)1 (Man)4 (EtN)1 (P)1 <=> (GlcN)1 (Ino(acyl)-P)1 (Man)4 (EtN)2 (P)2. Phosphatidylethanolamine + G00140 <=> 1,2-Diacyl-sn-glycerol + G00141 (R05923, EC 2.7.-.-). Catalysed by GPI ethanolamine phosphate transferase 2/3 subunit F: pigf; GPI ethanolamine phosphate transferase 3 subunit O: pigo.
* (GlcN)1 (Ino(acyl)-P)1 (Man)4 (EtN)2 (P)2 <=> (GlcN)1 (Ino(acyl)-P)1 (Man)4 (EtN)3 (P)3. Phosphatidylethanolamine + G00141 <=> 1,2-Diacyl-sn-glycerol + G00151 (R05924, EC 2.7.-.-). Catalysed by GPI ethanolamine phosphate transferase 2/3 subunit F: pigf; ethanolamine phosphate transferase 2 subunit G: pigg.
* Menaquinone <=> Menaquinol. Menaquinone + H+ + NADH <=> Menaquinol + NAD+ (R02964, EC 1.6.5.2). Catalysed by NAD(P)H dehydrogenase (quinone): nqo1 (102697652).
* 2-Polyprenyl-6-methoxyphenol <=> 2-Polyprenyl-6-methoxy-1,4-benzoquinone. 2-Polyprenyl-6-methoxyphenol + Oxygen <=> 2-Polyprenyl-6-methoxy-1,4-benzoquinone + H2O (R08773, EC 1.14.13.-). Catalysed by 4-hydroxy-3-polyprenylbenzoate 5-hydroxylase / 2-methoxy-6-polyprenylphenol 4-hydroxylase: coq6.
* 2-Polyprenyl-6-methoxy-1,4-benzoquinone <=> 2-Polyprenyl-3-methyl-6-methoxy-1,4-benzoquinone. 2-Polyprenyl-6-methoxy-1,4-benzoquinone + S-Adenosyl-L-methionine <=> 2-Polyprenyl-3-methyl-6-methoxy-1,4-benzoquinone + S-Adenosyl-L-homocysteine (R08774). Catalysed by 2-methoxy-6-polyprenyl-1,4-benzoquinol methylase: coq5.
* 2-Polyprenyl-3-methyl-6-methoxy-1,4-benzoquinone <=> 2-Polyprenyl-3-methyl-5-hydroxy-6-methoxy-1,4-benzoquinone. 2-Polyprenyl-3-methyl-6-methoxy-1,4-benzoquinone + Reduced acceptor + Oxygen <=> 2-Polyprenyl-3-methyl-5-hydroxy-6-methoxy-1,4-benzoquinone + Acceptor + H2O (R08775, EC 1.14.13.-). Catalysed by 3-demethoxyubiquinol 3-hydroxylase: coq7.
* L-Homocysteine <=> L-Methionine. S-Methyl-L-methionine + L-Homocysteine <=> 2 L-Methionine (R11063, EC 2.1.1.10). Catalysed by homocysteine S-methyltransferase: 102696344.
* UDP-glucose <=> D-Glucose 1-phosphate. UDP-glucose + H2O <=> UMP + D-Glucose 1-phosphate (R00287, EC 3.6.1.9). Catalysed by ectonucleotide pyrophosphatase/phosphodiesterase family member 1/3: 102687779, enpp1.
* Sucrose <=> D-Glucose + D-Fructose. Sucrose + H2O <=> D-Fructose + D-Glucose (R00801, EC 3.2.1.20). Catalysed by maltase-glucoamylase: si; lysosomal alpha-glucosidase: gaa2 (102697245), gaa (107078548); neutral alpha-glucosidase C: ganc (102684404).
* D-Glucose 1-phosphate <=> alpha-D-Glucose 1,6-bisphosphate. 3-Phospho-D-glyceroyl phosphate + D-Glucose 1-phosphate <=> 3-Phospho-D-glycerate + alpha-D-Glucose 1,6-bisphosphate (R01660, EC 2.7.1.106). Catalysed by glucose-1,6-bisphosphate synthase: pgm2l1 (102693679).
* alpha,alpha-Trehalose <=> D-Glucose. alpha,alpha-Trehalose + H2O <=> 2 D-Glucose (R00010, EC 3.2.1.28). Catalysed by alpha,alpha-trehalase: treh (102695430).
* Cellobiose <=> D-Glucose. Cellobiose + H2O <=> 2 D-Glucose (R00306, EC 3.2.1.21). Catalysed by beta-glucosidase: gba3.
* Cellodextrin <=> Cellobiose. Cellodextrin + (n-2) H2O <=> (n-2) D-Glucose + Cellobiose (R02887, EC 3.2.1.21). Catalysed by beta-glucosidase: gba3.
* beta-D-Glucoside <=> D-Glucose. beta-D-Glucoside + H2O <=> D-Glucose + ROH (R03527, EC 3.2.1.21). Catalysed by beta-glucosidase: gba3.
* UDP-glucuronate <=> D-Glucuronate. UDP-glucuronate + H2O <=> UDP + D-Glucuronate (R08615, EC 2.4.1.17). Catalysed by glucuronosyltransferase: cfap126, 102687739, 102693367, 102693566, 107078835.
* D-Glucuronolactone <=> D-Glucarate. D-Glucuronolactone + NAD+ + 2 H2O <=> D-Glucarate + NADH + H+ (R02957, EC 1.2.1.3). Catalysed by aldehyde dehydrogenase (NAD+): aldh2, 102686241, 102686446; aldehyde dehydrogenase family 9 member A1: aldh9a1a.1; aldehyde dehydrogenase family 7 member A1: aldh7a1.
* L-Arabitol <=> L-Arabinose. L-Arabitol + NAD+ <=> L-Arabinose + NADH + H+ (R01758, EC 1.1.1.21). Catalysed by aldehyde reductase: 102683151, 102692142, 102694949.
* L-Arabitol <=> L-Arabinose. L-Arabitol + NADP+ <=> L-Arabinose + NADPH + H+ (R01759, EC 1.1.1.21). Catalysed by aldehyde reductase: 102683151, 102692142, 102694949.
* (GlcNAc)3 (Man)3 (Asn)1 <=> (GlcNAc)3 (LFuc)1 (Man)3 (Asn)1. GDP-L-fucose + G00014 <=> GDP + G10770 (R09319, EC 2.4.1.68). Catalysed by glycoprotein 6-alpha-L-fucosyltransferase: fut8.
* (Gal)1 (GlcNAc)3 (LFuc)1 (Man)3 (Asn)1 <=> (Gal)1 (GlcNAc)2 (LFuc)1 (Man)3 (Asn)1. G13057 + H2O <=> N-Acetyl-D-glucosamine + G13058 (R09323, EC 3.2.1.52). Catalysed by hexosaminidase: 102688115, hexd (102695543).
* Indole-3-acetaldehyde <=> Indole-3-acetate. Indole-3-acetaldehyde + NAD+ + H2O <=> Indole-3-acetate + NADH + H+ (R02678, EC 1.2.1.3). Catalysed by aldehyde dehydrogenase (NAD+): aldh2, 102686241, 102686446; aldehyde dehydrogenase family 9 member A1: aldh9a1a.1; aldehyde dehydrogenase family 7 member A1: aldh7a1.
* L-Tryptophan <=> Indolepyruvate. L-Tryptophan + H2O + Oxygen <=> Indolepyruvate + Ammonia + Hydrogen peroxide (R00677, EC 1.4.3.2). Catalysed by L-amino-acid oxidase: il4i1, 102696231, 102698727.
* 3,4-Dihydroxyphenylacetaldehyde <=> 3,4-Dihydroxyphenylacetate. 3,4-Dihydroxyphenylacetaldehyde + NAD+ + H2O <=> 3,4-Dihydroxyphenylacetate + NADH + H+ (R03300, EC 1.2.1.5). Catalysed by aldehyde dehydrogenase (NAD(P)+): aldh3b4.
* 3,4-Dihydroxyphenylacetaldehyde <=> 3,4-Dihydroxyphenylacetate. 3,4-Dihydroxyphenylacetaldehyde + NADP+ + H2O <=> 3,4-Dihydroxyphenylacetate + NADPH + H+ (R03302, EC 1.2.1.5). Catalysed by aldehyde dehydrogenase (NAD(P)+): aldh3b4.
* L-Formylkynurenine <=> Formylanthranilate. L-Formylkynurenine + H2O <=> Formylanthranilate + L-Alanine (R03936, EC 3.7.1.3). Catalysed by kynureninase: kynu.
* Formylanthranilate <=> Anthranilate. Formylanthranilate + H2O <=> Formate + Anthranilate (R00988, EC 3.5.1.9). Catalysed by arylformamidase: afmid.
* Anthranilate <=> L-Kynurenine. L-Kynurenine + H2O <=> Anthranilate + L-Alanine (R00987, EC 3.7.1.3). Catalysed by kynureninase: kynu.
* L-Kynurenine <=> 4-(2-Aminophenyl)-2,4-dioxobutanoate. L-Kynurenine + 2-Oxoglutarate <=> 4-(2-Aminophenyl)-2,4-dioxobutanoate + L-Glutamate (R01956, EC 2.6.1.7). Catalysed by kynurenine---oxoglutarate transaminase / cysteine-S-conjugate beta-lyase / glutamine---phenylpyruvate transaminase: ccbl2, kyat1; kynurenine/2-aminoadipate aminotransferase: aadat.
* 3-Hydroxyanthranilate <=> Cinnavalininate. 2 3-Hydroxyanthranilate + 4 Oxygen <=> Cinnavalininate + 2 Superoxide + 2 Hydrogen peroxide + 2 H+ (R02670, EC 1.11.1.6). Catalysed by catalase: cat.
* Nicotinamide <=> 1-Methylnicotinamide. S-Adenosyl-L-methionine + Nicotinamide + H+ <=> S-Adenosyl-L-homocysteine + 1-Methylnicotinamide (R01269, EC 2.1.1.1). Catalysed by nicotinamide N-methyltransferase: zgc:64002 (102682678).
* 1-Methylnicotinamide <=> N1-Methyl-4-pyridone-5-carboxamide. 1-Methylnicotinamide + Oxygen + H2O <=> N1-Methyl-4-pyridone-5-carboxamide + Hydrogen peroxide + H+ (R04085, EC 1.2.3.1). Catalysed by aldehyde oxidase: aox6, aox5.
* 1-Methylnicotinamide <=> N1-Methyl-2-pyridone-5-carboxamide. 1-Methylnicotinamide + Oxygen + H2O <=> N1-Methyl-2-pyridone-5-carboxamide + Hydrogen peroxide + H+ (R08408, EC 1.2.3.1). Catalysed by aldehyde oxidase: aox6, aox5.
* Nicotinate D-ribonucleotide <=> Deamino-NAD+. Deamino-NAD+ + H2O <=> AMP + Nicotinate D-ribonucleotide (R03004, EC 3.6.1.22, 3.6.1.9). Catalysed by ectonucleotide pyrophosphatase/phosphodiesterase family member 1/3: 102687779, enpp1; NAD+ diphosphatase: nudt12 (102683024), nudt13 (102698408).
* Nicotinate D-ribonucleotide <=> Nicotinate D-ribonucleoside. Nicotinate D-ribonucleotide + H2O <=> Nicotinate D-ribonucleoside + Orthophosphate (R03346, EC 3.1.3.5). Catalysed by 5'-nucleotidase: nt5c2b, nt5c1ba, nt5c1a, nt5m, 102691251, 102692060, nt5c2l1; 5'-nucleotidase: nt5e.
* Nicotinate D-ribonucleoside <=> Nicotinate. Nicotinate D-ribonucleoside + Orthophosphate <=> Nicotinate + alpha-D-Ribose 1-phosphate + H+ (R02295, EC 2.4.2.1). Catalysed by purine-nucleoside phosphorylase: pnp4b, pnp6, 102685490, pnp4a.
* Nicotinate D-ribonucleotide <=> Nicotinate D-ribonucleoside. Nicotinate D-ribonucleotide + ADP <=> Nicotinate D-ribonucleoside + ATP (R03347, EC 2.7.1.173). Catalysed by nicotinamide/nicotinate riboside kinase: mibp2 (102682763), nmrk1 (102690786), mibp (102696993).
* NAD+ <=> Nicotinamide. NAD+ + H2O <=> Nicotinamide + ADP-ribose (R00102, EC 3.2.2.6). Catalysed by ADP-ribosyl cyclase 1: 102689984, 102690185; NAD(+) hydrolase SARM1: sarm1 (102687253).
* NAD+ <=> NADP+. ATP + NAD+ <=> ADP + NADP+ (R00104, EC 2.7.1.23). Catalysed by NAD+ kinase: nadk2 (102683573), nadka (102692045), nadkb (102693640).
* NAD+ <=> Nicotinamide. NAD+ + Histone N6-acetyl-L-lysine + H2O <=> Nicotinamide + Histone-L-lysine + O-Acetyl-ADP-ribose + H+ (R10633, EC 2.3.1.286). Catalysed by NAD-dependent protein deacetylase sirtuin 1: sirt1 (102695850); NAD-dependent protein deacetylase sirtuin 2: sirt2 (102686459); NAD-dependent protein deacetylase sirtuin 3: sirt3 (102692048), 102694551; NAD-dependent protein deacetylase sirtuin 5: sirt5 (102692761); NAD-dependent protein deacetylase sirtuin 7: sirt7 (102687441).
* NAD+ <=> Nicotinamide. NAD+ + Protein N6-acetyl-L-lysine + H2O <=> Nicotinamide + Protein lysine + O-Acetyl-ADP-ribose + H+ (R10634, EC 2.3.1.286). Catalysed by NAD-dependent protein deacetylase sirtuin 1: sirt1; NAD-dependent protein deacetylase sirtuin 2: sirt2; NAD-dependent protein deacetylase sirtuin 3: sirt3, 102694551; NAD-dependent protein deacetylase sirtuin 5: sirt5; NAD-dependent protein deacetylase sirtuin 7: sirt7.
* NAD+ <=> NADP+. NADPH + NAD+ + H+ <=> NADP+ + NADH + H+ (R13176, EC 7.1.1.1). Catalysed by proton-translocating NAD(P)+ transhydrogenase: 102683994, nnt (102688499).
* dGDP <=> dGTP. dGTP + Pyruvate <=> dGDP + Phosphoenolpyruvate (R01858, EC 2.7.1.40). Catalysed by pyruvate kinase: pklr, pkma.
* dGDP <=> dGMP. ATP + dGMP <=> ADP + dGDP (R02090, EC 2.7.4.8). Catalysed by guanylate kinase: guk1a.
* dCDP <=> dCMP. ATP + dCMP <=> ADP + dCDP (R01665, EC 2.7.4.14). Catalysed by UMP-CMP kinase: cmpk1; UMP-CMP kinase 2, mitochondrial: cmpk2.
* dCDP <=> dCMP. dCDP + H2O <=> dCMP + Orthophosphate (R01667, EC 3.6.1.12). Catalysed by dCTP diphosphatase: dctpp1.
* Links Enzyme N6-(lipoyl)lysine + 4-Methyl-2-oxopentanoate and [Dihydrolipoyllysine-residue (2-methylpropanoyl)transferase] S-(3-methylbutanoyl)dihydrolipoyllysine. 4-Methyl-2-oxopentanoate + Enzyme N6-(lipoyl)lysine <=> [Dihydrolipoyllysine-residue (2-methylpropanoyl)transferase] S-(3-methylbutanoyl)dihydrolipoyllysine + CO2 (R01702, EC 1.2.4.4). Catalysed by 2-oxoisovalerate dehydrogenase E1 component subunit alpha: bckdha; 2-oxoisovalerate dehydrogenase E1 component subunit beta: bckdhb.
* L-Arginine <=> N(omega)-Hydroxyarginine. L-Arginine + Oxygen + NADPH + H+ <=> N(omega)-Hydroxyarginine + NADP+ + H2O (R00558, EC 1.14.13.39). Catalysed by nitric-oxide synthase, brain: nos1 (102699252); nitric-oxide synthase, inducible: nos2b (102692649); nitric-oxide synthase, endothelial: 102697373.
* N(omega)-Hydroxyarginine <=> Nitric oxide. NADPH + 2 N(omega)-Hydroxyarginine + 2 Oxygen + H+ <=> NADP+ + 2 Nitric oxide + 2 L-Citrulline + 2 H2O (R00111, EC 1.14.13.39). Catalysed by nitric-oxide synthase, brain: nos1; nitric-oxide synthase, inducible: nos2b; nitric-oxide synthase, endothelial: 102697373.
* 4-Guanidinobutanoate <=> 4-Aminobutanoate. L-Arginine + 4-Aminobutanoate <=> L-Ornithine + 4-Guanidinobutanoate (R01989, EC 2.1.4.1). Catalysed by glycine amidinotransferase: gatm.
* 4-Aminobutanoate <=> Homocarnosine. ATP + L-Histidine + 4-Aminobutanoate <=> ADP + Orthophosphate + Homocarnosine (R01991, EC 6.3.2.11). Catalysed by carnosine synthase: 102683811, carns1.
* 4-Aminobutanoate <=> Homocarnosine. Homocarnosine + H2O <=> 4-Aminobutanoate + L-Histidine (R01992, EC 3.4.13.18). Catalysed by cytosolic nonspecific dipeptidase: 102691691.
* 4-Guanidinobutanoate <=> 4-Aminobutanoate. 4-Guanidinobutanoate + H2O <=> 4-Aminobutanoate + Urea (R01990, EC 3.5.3.7). Catalysed by taurocyamine/4-guanidinobutanoate/3-guanidinopropanoate hydrolase: agmat (102691972).
* D-Arginine <=> 5-Guanidino-2-oxopentanoate. D-Arginine + H2O + Oxygen <=> 5-Guanidino-2-oxopentanoate + Ammonia + Hydrogen peroxide (R02923, EC 1.4.3.3). Catalysed by D-amino-acid oxidase: dao.
* L-Citrulline <=> L-Arginine. 2 L-Arginine + 4 Oxygen + 3 NADPH + 3 H+ <=> 2 Nitric oxide + 2 L-Citrulline + 3 NADP+ + 4 H2O (R00557, EC 1.14.13.39). Catalysed by nitric-oxide synthase, brain: nos1; nitric-oxide synthase, inducible: nos2b; nitric-oxide synthase, endothelial: 102697373.
* Pyridoxal phosphate <=> Pyridoxamine phosphate. Pyridoxamine phosphate + H2O + Oxygen <=> Pyridoxal phosphate + Ammonia + Hydrogen peroxide (R00277, EC 1.4.3.5). Catalysed by pyridoxamine 5'-phosphate oxidase: pnpo.
* Pyridoxamine phosphate <=> Pyridoxamine. ATP + Pyridoxamine <=> ADP + Pyridoxamine phosphate (R02493, EC 2.7.1.35). Catalysed by pyridoxine kinase: pdxk.
* Pyridoxamine phosphate <=> Pyridoxamine. Pyridoxamine + Orthophosphate <=> Pyridoxamine phosphate + H2O (R02494, EC 3.1.3.74). Catalysed by pyridoxal phosphatase: pdxp; pyridoxal phosphate phosphatase PHOSPHO2: phospho2.
* D-Gluconic acid <=> D-Glucono-1,5-lactone. D-Glucono-1,5-lactone + H2O <=> D-Gluconic acid (R01519, EC 3.1.1.17). Catalysed by gluconolactonase: rgn.
* D-Gluconic acid <=> 6-Phospho-D-gluconate. ATP + D-Gluconic acid <=> ADP + 6-Phospho-D-gluconate (R01737, EC 2.7.1.12). Catalysed by gluconokinase: idnk (102682693).
* Tryptamine <=> Indole-3-acetaldehyde. Tryptamine + H2O + Oxygen <=> Indole-3-acetaldehyde + Ammonia + Hydrogen peroxide (R02173, EC 1.4.3.22, 1.4.3.4). Catalysed by monoamine oxidase: maoa, 102691383, 102698142; diamine oxidase: aoc1 (102689197).
* Pregnenolone <=> 3beta-Hydroxypregn-5-en-20-one sulfate. Pregnenolone + Sulfate <=> 3beta-Hydroxypregn-5-en-20-one sulfate + H2O (R08942, EC 3.1.6.2). Catalysed by steryl-sulfatase: sts.
* Pregnenolone <=> 3beta-Hydroxypregn-5-en-20-one sulfate. Pregnenolone + 3'-Phosphoadenylyl sulfate <=> 3beta-Hydroxypregn-5-en-20-one sulfate + Adenosine 3',5'-bisphosphate (R08978, EC 2.8.2.2). Catalysed by alcohol sulfotransferase: sult2st2, sult2st3.
* 17alpha-Hydroxyprogesterone <=> Androstenedione. 17alpha-Hydroxyprogesterone + [Reduced NADPH---hemoprotein reductase] + Oxygen <=> Androstenedione + Acetate + [Oxidized NADPH---hemoprotein reductase] + H2O (R08518, EC 1.14.14.32). Catalysed by steroid 17alpha-monooxygenase / 17alpha-hydroxyprogesterone deacetylase: 102683310, cyp17a2.
* Androstenedione <=> 11beta-Hydroxyandrost-4-ene-3,17-dione. 2 Reduced adrenal ferredoxin + Androstenedione + Oxygen + 2 H+ <=> 11beta-Hydroxyandrost-4-ene-3,17-dione + 2 Oxidized adrenal ferredoxin + H2O (R02725, EC 1.14.15.4). Catalysed by steroid 11beta-monooxygenase: cyp11c1.
* 11beta-Hydroxyandrost-4-ene-3,17-dione <=> Adrenosterone. 11beta-Hydroxyandrost-4-ene-3,17-dione + NADP+ <=> Adrenosterone + NADPH + H+ (R04758, EC 1.1.1.146). Catalysed by corticosteroid 11-beta-dehydrogenase isozyme 1: hsd11b1la.
* Androstenedione <=> 5alpha-Androstane-3,17-dione. 5alpha-Androstane-3,17-dione + NADP+ <=> Androstenedione + NADPH + H+ (R10242, EC 1.3.1.22). Catalysed by 3-oxo-5-alpha-steroid 4-dehydrogenase 1: srd5a1; 3-oxo-5-alpha-steroid 4-dehydrogenase 2: srd5a2; 3-oxo-5-alpha-steroid 4-dehydrogenase 3 / polyprenol reductase: srd5a3.
* 5alpha-Androstane-3,17-dione <=> Dihydrotestosterone. 5alpha-Androstane-3,17-dione + NADPH + H+ <=> Dihydrotestosterone + NADP+ (R13220, EC 1.1.1.64). Catalysed by testosterone 17beta-dehydrogenase (NADP+): hsd17b3.
* Androsterone <=> 5alpha-Androstane-3,17-dione. Androsterone + NAD+ <=> 5alpha-Androstane-3,17-dione + NADH + H+ (R02476, EC 1.1.1.-). Catalysed by 11-cis-retinol dehydrogenase / 3alpha-hydroxysteroid dehydrogenase: rdh5.
